One subsystem of Reduced_model_CF_ZeLa_P8_Bio146 (LewisLabUCSD/iCHO3K), a genome-scale metabolic model of an organism or community that the file does not name: 41 reactions and 87 genes.

1. alcohol dehydrogenase, reversible rxn (ethanol -> acetaldehyde)
   nicotinamide adenine dinucleotide + ethanol => proton + nicotinamide adenine dinucleotide - reduced + acetaldehyde  (cytosol)
   Genes: LOC100756617 or Adh7 or LOC100760081 or LOC100767061 or LOC100767633 or Adh5 or LOC100773005 or LOC100766767

2. aldehyde dehydrogenase (acetaldehyde, NAD), EC 1.2.1.3, 1.2.1.5
   h2o + nicotinamide adenine dinucleotide + acetaldehyde => 2 proton + nicotinamide adenine dinucleotide - reduced + acetate  (cytosol)
   Genes: LOC100755596 or LOC100757371 or Aldh3b2 or Aldh7a1 or LOC100757658 or Aldh9a1 or LOC100756470 or LOC100761706 or Aldh1a2 or Aldh1a3 or LOC100768367 or LOC100768654 or Aldh16a1

3. acetyl-CoA synthetase, EC 6.2.1.1
   atp c10h12n5o13p3 + acetate + coenzyme a => amp c10h12n5o7p + diphosphate + acetyl-coa  (cytosol)
   Genes: Acss2

4. aldehyde dehydrogenase (acetaldehyde, NADP), EC 1.2.1.-, 1.2.1.4, 1.2.1.5
   h2o + nicotinamide adenine dinucleotide phosphate + acetaldehyde => 2 proton + acetate + nicotinamide adenine dinucleotide phosphate - reduced  (cytosol)
   Genes: Aldh1a2 or LOC100757371 or Aldh3b2 or LOC100756470 or Aldh16a1

5. aldehyde dehydrogenase (acetylaldehyde, NAD), mitochondrial, EC 1.2.1.3, 1.2.1.5
   h2o + nicotinamide adenine dinucleotide + acetaldehyde => 2 proton + nicotinamide adenine dinucleotide - reduced + acetate  (mitochondrion)
   Genes: Aldh1b1 or Aldh2

6. catalase A, peroxisomal (ethanol), EC 1.11.1.6
   hydrogen peroxide + ethanol => 2 h2o + acetaldehyde  (peroxisome)
   Genes: Cat

7. hexokinase (D-glucose:ATP), EC 2.7.1.1, 2.7.1.2
   atp c10h12n5o13p3 + d-glucose => proton + adp c10h12n5o10p2 + d-glucose 6-phosphate  (cytosol)
   Genes: Gck or Hk1 or Hk2 or Hk3 or Hkdc1

8. Alpha-D-Glucose 6-Phosphate Ketol-Isomerase
   beta-d-glucose-6-phosphate <=> d-glucose 6-phosphate  (cytosol)
   Genes: Gpi

9. glucose-6-phosphate isomerase, EC 5.3.1.9
   d-glucose 6-phosphate <=> d-fructose 6-phosphate  (cytosol)
   Genes: Gpi

10. Beta-D-Glucose 6-Phosphate Ketol-Isomerase
   beta-d-glucose-6-phosphate <=> d-fructose 6-phosphate  (cytosol)
   Genes: Gpi

11. phosphofructokinase, EC 2.7.1.11
   atp c10h12n5o13p3 + d-fructose 6-phosphate => proton + adp c10h12n5o10p2 + d-fructose 1,6-bisphosphate  (cytosol)
   Genes: Pfkp or Pfkl or Pfkm or (Pfkp and Pfkl) or (Pfkp and Pfkm) or (Pfkm and Pfkl)

12. fructose-bisphosphate aldolase, EC 4.1.2.13
   d-fructose 1,6-bisphosphate <=> dihydroxyacetone phosphate + glyceraldehyde 3-phosphate  (cytosol)
   Genes: Aldoa or Aldoc or Aldob or LOC100753853

13. triose-phosphate isomerase, EC 5.3.1.1
   dihydroxyacetone phosphate <=> glyceraldehyde 3-phosphate  (cytosol)
   Genes: Tpi1

14. glyceraldehyde-3-phosphate dehydrogenase, EC 1.2.1.12, 1.2.1.59
   nicotinamide adenine dinucleotide + phosphate + glyceraldehyde 3-phosphate <=> proton + nicotinamide adenine dinucleotide - reduced + 3-phospho-d-glyceroyl phosphate  (cytosol)
   Genes: Gapdh or Gapdhs or LOC100759100

15. acylphosphatase, EC 3.6.1.7
   h2o + 3-phospho-d-glyceroyl phosphate => proton + phosphate + 3-phospho-d-glycerate  (cytosol)
   Genes: Acyp2 or Acyp1

16. phosphoglycerate kinase, EC 2.7.2.3
   atp c10h12n5o13p3 + 3-phospho-d-glycerate <=> adp c10h12n5o10p2 + 3-phospho-d-glyceroyl phosphate  (cytosol)
   Genes: Pgk1 or Pgk2 or LOC113836728

17. Diphosphoglyceromutase, EC 5.4.2.4
   3-phospho-d-glyceroyl phosphate <=> proton + 2 3 disphospho d glycerate c3h3o10p2  (cytosol)
   Genes: Pgam1 or LOC100770062 or Pgam2 or Bpgm

18. 2,3-bisphosphoglycerate 3-phosphatase
   h2o + 2 3 disphospho d glycerate c3h3o10p2 => phosphate + d-glycerate 2-phosphate  (cytosol)
   Genes: Minpp1

19. enolase, EC 4.2.1.11
   d-glycerate 2-phosphate <=> h2o + phosphoenolpyruvate  (cytosol)
   Genes: LOC100750346 or Eno3 or LOC100752856 or Eno2 or LOC100766078 or Eno4 or LOC113830659

20. pyruvate kinase, EC 2.7.1.40
   proton + adp c10h12n5o10p2 + phosphoenolpyruvate => atp c10h12n5o13p3 + pyruvate  (cytosol)
   Genes: Pklr or Pkm or LOC100774420

21. L-lactate dehydrogenase, EC 1.1.1.27
   nicotinamide adenine dinucleotide + (s)-lactate <=> proton + nicotinamide adenine dinucleotide - reduced + pyruvate  (cytosol)
   Genes: Ldha or LOC100751672 or Ldhb or LOC100770821 or LOC100764142

22. GTP:pyruvate O2-phosphotransferase Purine metabolism EC:2.7.1.40
   proton + gdp c10h12n5o11p2 + phosphoenolpyruvate => pyruvate + gtp c10h12n5o14p3  (cytosol)
   Genes: Pklr or Pkm or LOC100774420

23. CTP:pyruvate O2-phosphotransferase EC:2.7.1.40
   proton + phosphoenolpyruvate + cdp c9h12n3o11p2 => pyruvate + ctp c9h12n3o14p3  (cytosol)
   Genes: Pklr or Pkm or LOC100774420

24. Pyruvate kinase(2)
   proton + udp c9h11n2o12p2 + phosphoenolpyruvate => pyruvate + Uridine 5'-triphosphate  (cytosol)
   Genes: Pklr or Pkm or LOC100774420

25. Pyruvate kinase (dATP), EC 2.7.1.40
   proton + phosphoenolpyruvate + dadp c10h12n5o9p2 => pyruvate + datp c10h12n5o12p3  (cytosol)
   Genes: Pklr or Pkm or LOC100774420

26. Glycolysis / Glyconeogenesis EC:2.7.1.1, EC 2.7.1.2
   d-glucose + datp c10h12n5o12p3 => proton + d-glucose 6-phosphate + dadp c10h12n5o9p2  (cytosol)
   Genes: Gck or Hk1 or Hk2 or Hk3 or Hkdc1

27. phosphoglucomutase, EC 5.4.2.2, 5.4.2.5, 5.4.2.8
   d-glucose 1-phosphate <=> d-glucose 6-phosphate  (cytosol)
   Genes: Pgm1 or Pgm2 or Pgm5

28. Pyruvate kinase (dGTP)
   proton + phosphoenolpyruvate + dgdp c10h12n5o10p2 => pyruvate + dgtp c10h12n5o13p3  (cytosol)
   Genes: Pklr or Pkm or LOC100774420

29. phosphoglycerate mutase, EC 5.4.2.1, 5.4.2.11, 5.4.2.12
   d-glycerate 2-phosphate <=> 3-phospho-d-glycerate  (cytosol)
   Genes: Pgam1 or LOC100770062 or Pgam2 or Bpgm

30. Diphosphoglycerate phosphatase
   h2o + 2 3 disphospho d glycerate c3h3o10p2 => phosphate + 3-phospho-d-glycerate  (cytosol)
   Genes: Pgam1 or LOC100770062 or Pgam2 or Bpgm

31. Pyruvate dehydrogenase, EC 1.2.1, 1.2.1.51, 1.2.4.1
   pyruvate + coenzyme a + nicotinamide adenine dinucleotide => acetyl-coa + nicotinamide adenine dinucleotide - reduced + co2  (mitochondrion)
   Genes: Dlat and (Dld or LOC113833384) and Pdhx and (Pdha1 or LOC100772790) and Pdhb

32. Phosphoenolpyruvate carboxykinase (GTP), EC 4.1.1.32
   oxaloacetate + gtp c10h12n5o14p3 => co2 + gdp c10h12n5o11p2 + phosphoenolpyruvate  (mitochondrion)
   Genes: Pck2 or Pck1

33. (S)-Lactate:NAD+ oxidoreductase Glycolysis / Gluconeogenesis / Pyruvate metabolism EC:1.1.1.27
   nicotinamide adenine dinucleotide + (s)-lactate <=> pyruvate + proton + nicotinamide adenine dinucleotide - reduced  (peroxisome)
   Genes: Ldha or Ldhb or LOC100770821 or LOC100764142

34. glycerol-3-phosphate dehydrogenase (NAD), peroxisome, EC 1.1.1.8, 1.1.1.94
   nicotinamide adenine dinucleotide + glycerol 3-phosphate <=> proton + nicotinamide adenine dinucleotide - reduced + dihydroxyacetone phosphate  (peroxisome)
   Genes: Gpd1 or LOC100768514 or Gpd1l

35. Glycolysis / Glyconeogenesis EC:2.7.1.1
   d-glucose + itp c10h11n4o14p3 => proton + d-glucose 6-phosphate + idp c10h11n4o11p2  (cytosol)
   Genes: Gck or Hk1 or Hk2 or Hk3 or Hkdc1

36. D-Glucose 1-Epimerase
   d-glucose <=> beta-d-glucose  (cytosol)
   Genes: Galm

37. Hexokinase (Beta D-glucose:ATP)
   atp c10h12n5o13p3 + beta-d-glucose => proton + adp c10h12n5o10p2 + beta-d-glucose-6-phosphate  (cytosol)
   Genes: Gck or Hk1 or Hk2 or Hk3 or Hkdc1

38. ADP:D-Glucose 6-Phosphotransferase
   adp c10h12n5o10p2 + beta-d-glucose => amp c10h12n5o7p + proton + beta-d-glucose-6-phosphate  (cytosol)
   Genes: Adpgk

39. ADP-dependent glucokinase
   adp c10h12n5o10p2 + d-glucose => proton + amp c10h12n5o7p + d-glucose 6-phosphate  (endoplasmic reticulum)
   Genes: Adpgk

40. glucose-6-phosphate phosphatase, edoplasmic reticular, EC 3.1.3.58, 3.1.3.9
   h2o + d-glucose 6-phosphate => d-glucose + phosphate  (endoplasmic reticulum)
   Genes: G6pc2 or G6pc1 or G6pc3

41. Carbamoyl phosphate phosphotransferase, endoplasmic reticulum
   proton + d-glucose + carbamoyl phosphate => co2 + d-glucose 6-phosphate + ammonium  (endoplasmic reticulum)
   Genes: G6pc1 or G6pc2 or G6pc3

Subsystem: GLYCOLYSIS/GLUCONEOGENESIS